One subsystem of Achromobacter xylosoxidans GCA_001275845.1 (cristalzucsd/Achromobacter_xylosoxidans), a genome-scale metabolic model of Achromobacter xylosoxidans: 8 reactions and 2 genes.
The model file names no subsystems; reactions are grouped by the subsystem or pathway that their identifiers have in BiGG, VMH, KEGG or MetaCyc, so a group may be only a fragment of its pathway.

1. NADH hydratase
   H2O + NADH → (R)-NADHX  (cytoplasm)
   Genes: G_KOQ24949__46__1

2. NADHX epimerase
   Adenosine 5'-(3-{5-[(2S)-5-carbamoyl-2-hydroxy-3,4-dihydropyridin-1-yl]-5-deoxy-?-D-ribofuranosyl} dihydrogen diphosphate) ⇌ (R)-NADHX  (cytoplasm)
   Genes: G_KOQ23951__46__1

3. NADPH hydratase
   H2O + NADPH → (R)-NADPHX  (cytoplasm)
   Genes: G_KOQ24949__46__1

4. NADPHX epimerase
   (R)-NADPHX ⇌ (S)-NADPHX  (cytoplasm)
   Genes: G_KOQ23951__46__1

5. NADPHX dehydratase
   ADP + (S)-NADPHX → H+ + Phosphate + NADPH + AMP  (cytoplasm)
   Genes: G_KOQ23951__46__1

6. NADPH hydratase
   H2O + NADPH → (S)-NADPHX  (cytoplasm)
   Genes: G_KOQ24949__46__1

7. NADH hydratase
   H2O + NADH → Adenosine 5'-(3-{5-[(2S)-5-carbamoyl-2-hydroxy-3,4-dihydropyridin-1-yl]-5-deoxy-?-D-ribofuranosyl} dihydrogen diphosphate)  (cytoplasm)
   Genes: G_KOQ24949__46__1

8. NADHX dehydratase
   ADP + Adenosine 5'-(3-{5-[(2S)-5-carbamoyl-2-hydroxy-3,4-dihydropyridin-1-yl]-5-deoxy-?-D-ribofuranosyl} dihydrogen diphosphate) → H+ + Phosphate + NADH + AMP  (cytoplasm)
   Genes: G_KOQ23951__46__1

Subsystem: Metabolite Repair